90245.4 (emmamglass/PATHGENN): Pyrimidine metabolism
Organism: Oligella urethralis
41 reactions and 40 genes.
The model file names no subsystems; reactions are grouped by the subsystem or pathway that their identifiers have in BiGG, VMH, KEGG or MetaCyc, so a group may be only a fragment of its pathway.
Gene identifiers with a prefix, such as acel:acsn021_34180, appear to be sequence matches in KEGG and can belong to other species.

reaction | equation | compartment | EC | gene rule | PMID
5'-Nucleotidase (Dcmp) | dCMP + H2O → Deoxycytidine + Phosphate | cytosol | 3.1.3.-, 3.1.3.5 | acel:acsn021_34180 or our:CEQ07_06770 or hip:CGSHiEE_04680 or vpn:A21D_00711 or mdv:C5Q96_06450 | -
Cytidine-5'-Monophosphate Phosphohydrolase | CMP + H2O → Cytidine + Phosphate | cytosol | 3.1.3.5, 3.1.3.91 | acel:acsn021_34180 or our:CEQ07_06770 or hip:CGSHiEE_04680 or vpn:A21D_00711 or mdv:C5Q96_06450 | -
5-Methylcytosine aminohydrolase | 5-Methylcytosine + H2O + H+ ⇌ Thymine + NH3 | cytosol | 3.5.4.1 | our:CEQ07_02320 | -
5,6-Dihydrothymine:NAD+ oxidoreductase | Dihydrothymine + NAD ⇌ NADH + H+ + Thymine | cytosol | 1.3.1.1 | cpor:BED41_04860 | -
Cytosine aminohydrolase | Cytosine + H2O + H+ → NH3 + Uracil | cytosol | 3.5.4.1 | our:CEQ07_02320 | -
UMP diphosphorylase | Uracil + PRPP → PPi + H+ + UMP | cytosol | 2.4.2.9 | our:CEQ07_00985 or our:CEQ07_02610 | -
Rxnqt-4150 | UMP + H2O → Uridine + Phosphate | cytosol | 3.1.3.5 | acel:acsn021_34180 or our:CEQ07_06770 or hip:CGSHiEE_04680 or vpn:A21D_00711 or mdv:C5Q96_06450 | -
Ump Kinase | ATP + H+ + UMP ⇌ ADP + UDP | cytosol | 2.7.4.14, 2.7.4.22, 2.7.4.4 | our:CEQ07_05940 or our:CEQ07_07180 | -
5,6-Dihydrouracil:NAD+ oxidoreductase | Hydrouracil + NAD ⇌ NADH + H+ + Uracil | cytosol | 1.3.1.1 | cpor:BED41_04860 | -
CARBPSYN-RXN | L-Glutamine + H2CO3 + H2O + 2 ATP → L-Glutamate + Carbamoylphosphate + 2 ADP + Phosphate + 2 H+ | cytosol | 6.3.5.5 | haxi:HAALTHF_04080n or our:CEQ07_03245 or our:CEQ07_03240 | -
ASPCARBTRANS-RXN | L-Aspartate + Carbamoylphosphate → Phosphate + H+ + N-Carbamoyl-L-aspartate | cytosol | 2.1.3.2 | our:CEQ07_00990 | -
Dihydroorotase | N-Carbamoyl-L-aspartate + H+ ⇌ S-Dihydroorotate + H2O | cytosol | 3.5.2.3 | our:CEQ07_00995 or our:CEQ07_02190 | -
(S)-dihydroorotate:quinone oxidoreductase | Chinone + S-Dihydroorotate ⇌ Quinol + Orotate | cytosol | 1.3.5.2 | our:CEQ07_09460 | -
OPRT | Orotidylic acid + PPi + H+ ⇌ Orotate + PRPP | cytosol | 2.4.2.10 | our:CEQ07_01705 | -
3-Hydroxypropionate:Nadp+ Oxidoreductase | Hydracrylic acid + NADP ⇌ NADPH + H+ + 3-Oxopropanoate | cytosol | 1.1.1.-, 1.1.1.298 | our:CEQ07_10220 | -
ATP:UDP phosphotransferase | ATP + UDP ⇌ ADP + UTP | cytosol | 2.7.4.6 | our:CEQ07_04815 | -
CTP aminohydrolase | H2O + CTP + H+ ⇌ NH3 + UTP | cytosol | 3.5.4.13 | our:CEQ07_00865 | -
CTP synthase | H2O + ATP + L-Glutamine + UTP → ADP + Phosphate + L-Glutamate + CTP + 2 H+ | cytosol | 6.3.4.2 | hhm:BN341_18130 or our:CEQ07_06555 | -
ATP:CDP phosphotransferase | ATP + CDP ⇌ ADP + CTP | cytosol | 2.7.4.6 | our:CEQ07_04815 | -
Utp:Ammonia Ligase (Adp-Forming) | ATP + NH3 + UTP → ADP + Phosphate + CTP + 2 H+ | cytosol | 6.3.4.2 | hhm:BN341_18130 or our:CEQ07_06555 | -
Atp:2'-Deoxy-5-Hydroxymethylcytidine-5'-Diphosphate Phosphotransferase | 2'-Deoxy-5-hydroxymethylcytidine-5'-diphosphate + ATP ⇌ 2'-Deoxy-5-hydroxymethylcytidine-5'-triphosphate + ADP | cytosol | 2.7.4.6 | our:CEQ07_04815 | -
2',3'-Cyclic UMP 3'-nucleotidohydrolase | 2',3'-Cyclic UMP + H2O ⇌ 3'-UMP + H+ | cytosol | 3.1.4.16 | vpn:A21D_00711 | -
3'-nucleotidase (3'-UMP) | H2O + 3'-UMP → Phosphate + Uridine | cytosol | 3.1.3.6 | vpn:A21D_00711 | -
2',3'-Cyclic CMP 3'-nucleotidohydrolase | 2',3'-Cyclic CMP + H2O ⇌ 3'-CMP + H+ | cytosol | 3.1.4.16 | vpn:A21D_00711 | -
3'-nucleotidase (3'-cMP) | H2O + 3'-CMP → Phosphate + Cytidine | cytosol | 3.1.3.6 | vpn:A21D_00711 | -
ODCase | H+ + Orotidylic acid → CO2 + UMP | cytosol | 4.1.1.23 | our:CEQ07_09580 | -
Cytidylate Kinase | ATP + CMP + H+ ⇌ ADP + CDP | cytosol | 2.7.4.14, 2.7.4.25 | our:CEQ07_07180 | -
2'-Deoxycytidine diphosphate:oxidized-thioredoxin 2'-oxidoreductase | CDP + trdrd ⇌ dCDP + H2O + trdox | cytosol | 1.17.4.1 | our:CEQ07_05630 or our:CEQ07_05635 | -
Dcdp Phosphotransferase | ATP + dCDP ⇌ ADP + dCTP | cytosol | 2.7.4.6 | our:CEQ07_04815 | -
Dctp Deaminase | dCTP + H2O + H+ ⇌ NH3 + dUTP | cytosol | 3.5.4.13 | our:CEQ07_00865 | -
Dutp Pyrophosphatase | dUTP + H2O → PPi + 2 H+ + dUMP | cytosol | 3.6.1.19, 3.6.1.23 | cst:CLOST_0588 or our:CEQ07_05560 or our:CEQ07_04010 | -
ATP:dUMP phosphotransferase | dUMP + ATP + H+ ⇌ dUDP + ADP | cytosol | 2.7.4.4, 2.7.4.9 | our:CEQ07_05815 | -
2'-Deoxyuridine 5'-diphosphate:oxidized-thioredoxin | UDP + trdrd ⇌ H2O + dUDP + trdox | cytosol | 1.17.4.1 | our:CEQ07_05630 or our:CEQ07_05635 | -
Dudp Phosphotransferase | ATP + dUDP ⇌ ADP + dUTP | cytosol | 2.7.4.6 | our:CEQ07_04815 | -
Thioredoxin Reductase (Nadph) | trdox + NADPH + H+ ⇌ trdrd + NADP | cytosol | 1.6.4.5, 1.8.1.9 | mshg:MSG_02142 or our:CEQ07_02695 or our:CEQ07_02135 or ipo:Ilyop_2474 or goc:CXX93_12790 or miu:ABE85_23390 or rop:ROP_71870 or git:C6V83_10585 | -
5'-Nucleotidase (Dump) | H2O + dUMP → Deoxyuridine + Phosphate | cytosol | 3.1.3.5 | acel:acsn021_34180 or our:CEQ07_06770 or hip:CGSHiEE_04680 or vpn:A21D_00711 or mdv:C5Q96_06450 | -
5,10-Methylenetetrahydrofolate:dUMP C-methyltransferase | 5-10-Methylenetetrahydrofolate + dUMP → Dihydrofolate + dTMP | cytosol | 2.1.1.45 | our:CEQ07_09750 | -
Thymidylate Kinase | dTMP + ATP + H+ ⇌ dTDP + ADP | cytosol | 2.7.4.12, 2.7.4.13, 2.7.4.9 | our:CEQ07_05815 | -
Dtdp Phosphotransferase | ATP + dTDP ⇌ TTP + ADP | cytosol | 2.7.4.6 | our:CEQ07_04815 | -
5'-nucleotidase (dTMP) | H2O + dTMP → Thymidine + Phosphate | cytosol | 3.1.3.35, 3.1.3.5 | acel:acsn021_34180 or our:CEQ07_06770 or hip:CGSHiEE_04680 or vpn:A21D_00711 or mdv:C5Q96_06450 | -
Cytidylate Kinase | ATP + H+ + dCMP ⇌ ADP + dCDP | cytosol | 2.7.4.14, 2.7.4.25 | our:CEQ07_07180 | -